Gut microbiome atlas model msp_0713: Chlorocyclohexane and chlorobenzene degradation
Organism: [Clostridium] citroniae (metagenomic species pangenome msp_0713)
6 reactions.
The model file names no subsystems; reactions are grouped by the subsystem or pathway that their identifiers have in BiGG, VMH, KEGG or MetaCyc, so a group may be only a fragment of its pathway.

- H2O + Chloroacetic acid ⇌ H+ + Cl- + Glycolate in the cytosol. Chloroacetic acid halidohydrolase (EC 3.8.1.2, 3.8.1.3), no gene assigned.
- H2O + 1,3,4,6-Tetrachloro-1,4-cyclohexadiene ⇌ H+ + Cl- + 2,4,5-Trichloro-2,5-cyclohexadiene-1-ol in the cytosol. 1,3,4,6-Tetrachloro-1,4-cyclohexadiene chlorohydrolase (EC 3.8.1.5), no gene assigned.
- H2O + 2,4,5-Trichloro-2,5-cyclohexadiene-1-ol ⇌ H+ + Cl- + 2,5-Dichloro-2,5-cyclohexadiene-1,4-diol in the cytosol. rxn03671 (EC 3.8.1.5), no gene assigned.
- H+ + 3-Chloro-cis,cis-muconate ⇌ CO2 + Cl- + Protoanemonin in the cytosol. rxn03691 (EC 5.5.1.1), no gene assigned.
- H2O + beta-BHC ⇌ H+ + Cl- + beta-2,3,4,5,6-Pentachlorocyclohexanol in the cytosol. beta-hexachlorocyclohexane halidohydrolase (EC 3.8.1.5), no gene assigned.
- H2O + beta-2,3,4,5,6-Pentachlorocyclohexanol ⇌ H+ + Cl- + beta-2,3,5,6-Tetrachloro-1,4-cyclohexanediol in the cytosol. beta-2,3,4,5,6-Pentachlorocyclohexanol halidohydrolase (EC 3.8.1.5), no gene assigned.